AGORA2 Staphylococcus aureus M1311: Galactose metabolism
Organism: Staphylococcus aureus M1311
9 reactions and 8 genes.

1. 6-phospho-beta-galactosidase, EC 3.2.1.85
   H2O + Lactose 6-phosphate <=> 6-Phospho-D-galactose + D-glucose  (cytosol)

2. 6-phospho-beta-galactosidase, EC 3.2.1.85
   H2O + Lactose 6-phosphate <=> 6-Phospho-D-galactose + beta D-glucose  (cytosol)
   Genes: U7O_RS09105

3. galactose-6-phosphate isomerase, EC 5.3.1.26
   6-Phospho-D-galactose <=> D-Tagatose 6-phosphate  (cytosol)
   Genes: U7O_RS09075 or U7O_RS09080

4. Galactitol-1-phosphate dehydrogenase, EC 1.1.1.251
   Galactitol 1-phosphate + NAD+ <=> H+ + NADH + D-Tagatose 6-phosphate  (cytosol)
   Genes: U7O_RS05440

5. Galactokinase, EC 2.7.1.6
   ATP + D-Galactose => ADP + D-galactopyranose 1-phosphate + H+  (cytosol)

6. UDPglucose-Hexose-1-Phosphate Uridylyltransferase, EC 2.7.7.12
   D-galactopyranose 1-phosphate + UDPglucose <=> D-Glucose 1-phosphate + UDP-D-galactose(2-)  (cytosol)

7. UTP-Glucose-1-Phosphate Uridylyltransferase, EC 2.7.7.9
   D-Glucose 1-phosphate + H+ + UTP <=> Diphosphate + UDPglucose  (cytosol)
   Genes: U7O_RS07640

8. UDPglucose 4-Epimerase, EC 5.1.3.2
   UDPglucose <=> UDP-D-galactose(2-)  (cytosol)
   Genes: U7O_RS06000 or U7O_RS05835

9. Tagatose-bisphosphate aldolase, EC 4.1.2.40
   D-Tagatose 1,6-biphosphate <=> Dihydroxyacetone phosphate + Glyceraldehyde 3-phosphate  (cytosol)
   Genes: U7O_RS09090

Genes: U7O_RS09105, U7O_RS09075, U7O_RS09080, U7O_RS07640, U7O_RS05440, U7O_RS09090, U7O_RS06000, U7O_RS05835